Organism: Homo sapiens
Category: Metabolic

Description
A triglyceride (TG, triacylglycerol, TAG, or triacylglyceride) is an ester derived from glycerol and three fatty acids. Triglycerides are the main constituents of body fat in humans and other animals, as well as vegetable fat. They are also present in the blood to enable the bidirectional transference of adipose fat and blood glucose from the liver, and are a major component of human skin oils. (Wikipedia) De novo biosynthesis of triglycerides is also known as the phosphatidic acid pathway, and it is mainly associated with the liver and adipose tissue. All membrane-localized enzymes are coloured dark green in the image. First, dihydroxyacetone phosphate (or glycerone phosphate) from glycolysis is used by the cytosolic enzyme glycerol-3-phosphate dehydrogenase [NAD(+)] to synthesize sn-glycerol 3-phosphate. Second, the mitochondrial outer membrane enzyme glycerol-3-phosphate acyltransferase esterifies an acyl-group to the sn-1 position of sn-glycerol 3-phosphate to form 1-acyl-sn-glycerol 3-phosphate (lysophosphatidic acid or LPA). The next three steps are localized to the endoplasmic reticulum membrane. The enzyme 1-acyl-sn-glycerol-3-phosphate acyltransferase converts LPA into phosphatidic acid (1,2-diacyl-sn-glycerol 3-phosphate) by esterifying an acyl-group to the sn-2 position of the glycerol backbone. Next, magnesium-dependent phosphatidate phosphatase catalyzes the conversion of phosphatidic acid into diacylglycerol. Last, the enzyme diacylglycerol O-acyltransferase synthesizes triacylglycerol from diacylglycerol and a fatty acyl-CoA.

Reactions and transport
1. NADH + Dihydroxyacetone phosphate + Hydrogen Ion => NAD + Glycerol 3-phosphate; catalyst: Glycerol-3-phosphate dehydrogenase [NAD(+)], cytoplasmic (GPD1)
2. Anteisoheneicosanoyl-CoA + Glycerol 3-phosphate => Coenzyme A + LPA(a-21:0/0:0); catalyst: Glycerol-3-phosphate acyltransferase 1, mitochondrial (GPAM)
3. Palmityl-CoA + LPA(a-21:0/0:0) => Coenzyme A + PA(a-21:0/16:0); catalyst: 1-acyl-sn-glycerol-3-phosphate acyltransferase alpha (AGPAT1)
4. Water + PA(a-21:0/16:0) => DG(a-21:0/16:0/0:0) + Phosphate; catalyst: Phosphatidate phosphatase LPIN1 (LPIN1)
5. Eicosanoyl-CoA + DG(a-21:0/16:0/0:0) => Coenzyme A + TG(a-21:0/16:0/20:0); catalyst: Diacylglycerol O-acyltransferase 1 (DGAT1)

Linked pathways
Glycolysis via Dihydroxyacetone phosphate

Proteins
Glycerol-3-phosphate acyltransferase 1, mitochondrial (GPAM, Q9HCL2); Glycerol-3-phosphate dehydrogenase [NAD(+)], cytoplasmic (GPD1, P21695); 1-acyl-sn-glycerol-3-phosphate acyltransferase alpha (AGPAT1, Q99943); Diacylglycerol O-acyltransferase 1 (DGAT1, O75907); Phosphatidate phosphatase LPIN1 (LPIN1, Q14693)

Metabolites
Anteisoheneicosanoyl-CoA; Coenzyme A; DG(a-21:0/16:0/0:0); Dihydroxyacetone phosphate; Eicosanoyl-CoA; Glycerol 3-phosphate; Hydrogen Ion; LPA(a-21:0/0:0); NAD; NADH; PA(a-21:0/16:0); Palmityl-CoA; Phosphate; TG(a-21:0/16:0/20:0); Water

References
PMID 18238778, PMID 21873652, PMID 16214399, PMID 8944226, PMID 24549054, PMID 7772607, PMID 14702039, PMID 17974005

Pathway: De Novo Triacylglycerol Biosynthesis TG(a-21:0/16:0/20:0) (SMP0038019, PW038923)